Generated by homology with MetaCyc database (JunGeng/Microbiota-D3): stellatic acid biosynthesis
Organism: Lancefieldella rimae ATCC 49626
3 reactions and 1 gene.

1. geranyl pyrophosphate synthase;dimethylallyltransferase;geranylpyrophosphate synthase;geranyl diphosphate synthase;dimethylallyltranstransferase, EC 2.5.1.1
   dimethylallyl diphosphate + isopentenyl diphosphate -> geranyl diphosphate + diphosphate  (system)
   Genes: ATORI0001_RS04725

2. farnesyl diphosphate synthase;omega,E,E-farnesyl diphosphate synthase;farnesyl pyrophosphate synthase, EC 2.5.1.10
   isopentenyl diphosphate + geranyl diphosphate -> (2E,6E)-farnesyl diphosphate + diphosphate  (system)
   Genes: ATORI0001_RS04725

3. geranylgeranyl pyrophosphate synthase;geranylgeranyl diohosphate synthase;geranylgeranyl diphosphate synthase;omega,E,E,E-geranyl-geranyl diphosphate synthase;farnesyltranstransferase;fusicoccadiene synthase, EC 2.5.1.29
   isopentenyl diphosphate + (2E,6E)-farnesyl diphosphate -> geranylgeranyl diphosphate + diphosphate  (system)
   Genes: ATORI0001_RS04725